Dorea_formicigenerans (ChildrenGutMicrobialGEMs): Purine metabolism
Organism: Dorea formicigenerans
49 reactions.

- ATP + trdrd => H2O + trdox + dATP in the cyrosol. Ribonucleotide reductase: ATP (EC 1.17.4.2), no gene assigned.
- ATP + GTP <=> AMP + Guanosine 5'-triphosphate,3'-diphosphate in the cyrosol. ATP:GTP 3'-pyrophosphotransferase (EC 2.7.6.5), no gene assigned.
- ATP + dAMP <=> ADP + dADP in the cyrosol. ATP:AMP phosphotransferase (EC 2.7.4.11), no gene assigned.
- NAD + Ureidoglycolate <=> H+ + NADH + Oxalurate in the cyrosol. (S)-Ureidoglycolate:NAD+ oxidoreductase (EC 1.1.1.154), no gene assigned.
- NADP + Ureidoglycolate <=> H+ + NADPH + Oxalurate in the cyrosol. (S)-Ureidoglycolate:NADP+ oxidoreductase (EC 1.1.1.154), no gene assigned.
- H2O + dAMP => H+ + Phosphate + Deoxyadenosine in the cyrosol. 2'-Deoxyadenosine 5'-monophosphate phosphohydrolase (EC 3.1.3.5), no gene assigned.
- H+ + H2O + Deoxyadenosine => NH3 + Deoxyinosine in the cyrosol. Deoxyadenosine aminohydrolase (EC 3.5.4.4), no gene assigned.
- H+ + Phosphate + Deoxyinosine <=> deoxyribose-1-phosphate + HYXN in the cyrosol. Deoxyinosine:orthophosphate ribosyltransferase (EC 2.4.2.1), no gene assigned.
- PRPP + HYXN => PPi + IMP in the cyrosol. IMP:pyrophosphate phosphoribosyltransferase (EC 2.4.2.8), no gene assigned.
- H2O + IMP <=> FAICAR in the cyrosol. IMP 1,2-hydrolase (decyclizing) (EC 2.1.2.3), no gene assigned.
- 10-Formyltetrahydrofolate + AICAR <=> Tetrahydrofolate + FAICAR in the cyrosol. 10-Formyltetrahydrofolate:5'-phosphoribosyl-5-amino-4- (EC 2.1.2.3), no gene assigned.
- 10-Formyltetrahydrofolate + GAR <=> H+ + Tetrahydrofolate + N-Formyl-GAR in the cyrosol. 10-Formyltetrahydrofolate:5'-phosphoribosylglycinamide (EC 2.1.2.2), no gene assigned.
- ATP + H2O + L-Glutamine + N-Formyl-GAR => H+ + ADP + Phosphate + L-Glutamate + 5'-Phosphoribosylformylglycinamidine in the cyrosol. 5'-Phosphoribosylformylglycinamide:L-glutamine amido-ligase (EC 6.3.5.3), no gene assigned.
- ATP + 5'-Phosphoribosylformylglycinamidine <=> H+ + ADP + Phosphate + AIR in the cyrosol. 2-(Formamido)-N1-(5-phosphoribosyl)acetamidine cyclo-ligase (EC 6.3.3.1), no gene assigned.
- H2O + NAD + IMP <=> H+ + NADH + XMP in the cyrosol. IMP:NAD+ oxidoreductase (EC 1.1.1.205), no gene assigned.
- ATP + H2O + L-Glutamine + XMP => H+ + PPi + L-Glutamate + AMP + GMP in the cyrosol. Xanthosine-5'-phosphate:L-glutamine amido-ligase (AMP-forming) (EC 6.3.5.2), no gene assigned.
- ATP + GMP <=> ADP + GDP in the cyrosol. ATP:(d)GMP phosphotransferase (EC 2.7.4.8), no gene assigned.
- H2O + GMP => H+ + Phosphate + Guanosine in the cyrosol. Guanosine 5'-monophosphate phosphohydrolase (EC 3.1.3.5), no gene assigned.
- H+ + Phosphate + Guanosine <=> Guanine + Ribose 1-phosphate in the cyrosol. guanosine:orthophosphate ribosyltransferase (EC 2.4.2.1), no gene assigned.
- H+ + Phosphate + Deoxyguanosine <=> Guanine + deoxyribose-1-phosphate in the cyrosol. Deoxyguanosine:orthophosphate ribosyltransferase (EC 2.4.2.1), no gene assigned.
- Guanine + PRPP => PPi + GMP in the cyrosol. GMP:pyrophosphate phosphoribosyltransferase (EC 2.4.2.22), no gene assigned.
- H2O + Guanosine <=> Guanine + D-Ribose in the cyrosol. Guanosine ribohydrolase (EC 3.2.2.1), no gene assigned.
- H2O + Adenosine <=> Adenine + D-Ribose in the cyrosol. Adenosine ribohydrolase (EC 3.2.2.1), no gene assigned.
- H2O + Inosine <=> D-Ribose + HYXN in the cyrosol. Inosine ribohydrolase (EC 3.2.2.1), no gene assigned.
- H2O + Xanthosine <=> XAN + D-Ribose in the cyrosol. Xanthosine ribohydrolase (EC 3.2.2.1), no gene assigned.
- H+ + Phosphate + Xanthosine <=> Ribose 1-phosphate + XAN in the cyrosol. Xanthosine:orthophosphate ribosyltransferase (EC 2.4.2.-), no gene assigned.
- XAN + PRPP => PPi + XMP in the cyrosol. XMP:pyrophosphate phosphoribosyltransferase (EC 2.4.2.22), no gene assigned.
- H2O + XMP => H+ + Phosphate + Xanthosine in the cyrosol. Xanthosine 5'-phosphate phosphohydrolase (EC 3.1.3.5), no gene assigned.
- H+ + Phosphate + Adenosine <=> Adenine + Ribose 1-phosphate in the cyrosol. Adenosine:orthophosphate ribosyltransferase (EC 2.4.2.1), no gene assigned.
- Adenine + PRPP => PPi + AMP in the cyrosol. AMP:pyrophosphate phosphoribosyltransferase (EC 2.4.2.7), no gene assigned.
- H+ + Phosphate + Deoxyadenosine <=> deoxyribose-1-phosphate + Adenine in the cyrosol. Deoxyadenosine:orthophosphate ribosyltransferase (EC 2.4.2.1), no gene assigned.
- H+ + Phosphate + Inosine <=> Ribose 1-phosphate + HYXN in the cyrosol. inosine:orthophosphate ribosyltransferase (EC 2.4.2.1), no gene assigned.
- GTP + L-Aspartate + IMP => 2 H+ + Phosphate + GDP + Adenylosuccinate in the cyrosol. IMP:L-aspartate ligase (GDP-forming) (EC 6.3.4.4), no gene assigned.
- Adenylosuccinate <=> Fumarate + AMP in the cyrosol. N6-(1,2-Dicarboxyethyl)AMP AMP-lyase (EC 4.3.2.2), no gene assigned.
- SAICAR <=> Fumarate + AICAR in the cyrosol. 1-(5'-Phosphoribosyl)-5-amino-4-(N-succinocarboxamide)-imidazole (EC 4.3.2.2), no gene assigned.
- H2O + IMP => H+ + Phosphate + Inosine in the cyrosol. Inosine 5'-monophosphate phosphohydrolase (EC 3.1.3.5), no gene assigned.
- ATP + L-Aspartate + 5'-Phosphoribosyl-4-carboxy-5-aminoimidazole => 2 H+ + ADP + Phosphate + SAICAR in the cyrosol. 1-(5-Phosphoribosyl)-5-amino-4-carboxyimidazole:L-aspartate ligase (EC 6.3.2.6), no gene assigned.
- trdrd + GTP => H2O + trdox + dGTP in the cyrosol. Ribonucleotide reductase: GTP (EC 1.17.4.2), no gene assigned.
- H2O + L-Glutamine + PRPP => PPi + L-Glutamate + 5-Phosphoribosylamine in the cyrosol. 5-Phosphoribosylamine:pyrophosphate phosphoribosyltransferase (EC 2.4.2.14), no gene assigned.
- Glycine + ATP + 5-Phosphoribosylamine => H+ + ADP + Phosphate + GAR in the cyrosol. 5-Phospho-D-ribosylamine:glycine ligase (ADP-forming) (EC 6.3.4.13), no gene assigned.
- ATP + AMP <=> 2 ADP in the cyrosol. ATP:AMP phosphotransferase (EC 2.7.4.3), no gene assigned.
- H2O + dGMP => H+ + Phosphate + Deoxyguanosine in the cyrosol. 2'-Deoxyguanosine 5'-monophosphate phosphohydrolase (EC 3.1.3.5), no gene assigned.
- ATP + dGMP <=> ADP + dGDP in the cyrosol. ATP:(d)GMP phosphotransferase (EC 2.7.4.12), no gene assigned.
- H2O + AMP => H+ + Phosphate + Adenosine in the cyrosol. Adenosine 5'-monophosphate phosphohydrolase (EC 3.1.3.5), no gene assigned.
- H+ + H2O + Adenosine => NH3 + Inosine in the cyrosol. Adenosine aminohydrolase (EC 3.5.4.4), no gene assigned.
- ATP + CO2 + NH3 <=> H+ + ADP + Carbamoylphosphate in the cyrosol. ATP:carbamate phosphotransferase (EC 2.7.2.2), no gene assigned.
- ATP + H2O => H+ + ADP + Phosphate in the cyrosol. ATP phosphohydrolase (protein-secreting) (EC 3.6.1.-), encoded by unknown gene.
- H+ + 5-Hydroxy-2-oxo-4-ureido-2,5-dihydro-1H-imidazole-5-carboxylate => CO2 + (R)-Allantoin in the cyrosol. rxn04457, encoded by unknown gene.
- H+ + 5-Hydroxy-2-oxo-4-ureido-2,5-dihydro-1H-imidazole-5-carboxylate => CO2 + Allantoin in the cyrosol. rxn04456 (EC 4.1.1.-), encoded by unknown gene.